# Cardiolipin Biosynthesis CL(a-13:0/i-24:0/i-16:0/a-13:0) (SMP0048980, PW049888)

Organism: Homo sapiens
Category: Disease

## Description
Cardiolipin (CL) is an important component of the inner mitochondrial membrane where it constitutes about 20% of the total lipid composition. It is essential for the optimal function of numerous enzymes that are involved in mitochondrial energy metabolism. (Wikipedia) Cardiolipin biosynthesis occurs mainly in the mitochondria, but there also exists an alternative synthesis route for CDP-diacylglycerol that takes place in the endoplasmic reticulum. This second route may supplement this pathway. All membrane-localized enzymes are coloured dark green in the image. First, dihydroxyacetone phosphate (or glycerone phosphate) from glycolysis is used by the cytosolic enzyme glycerol-3-phosphate dehydrogenase [NAD(+)] to synthesize sn-glycerol 3-phosphate. Second, the mitochondrial outer membrane enzyme glycerol-3-phosphate acyltransferase esterifies an acyl-group to the sn-1 position of sn-glycerol 3-phosphate to form 1-acyl-sn-glycerol 3-phosphate (lysophosphatidic acid or LPA). Third, the enzyme 1-acyl-sn-glycerol-3-phosphate acyltransferase converts LPA into phosphatidic acid (PA or 1,2-diacyl-sn-glycerol 3-phosphate) by esterifying an acyl-group to the sn-2 position of the glycerol backbone. PA is then transferred to the inner mitochondrial membrane to continue cardiolipin synthesis. Fourth, magnesium-dependent phosphatidate cytidylyltransferase catalyzes the conversion of PA into CDP-diacylglycerol. Fifth, CDP-diacylglycerol--glycerol-3-phosphate 3-phosphatidyltransferase synthesizes phosphatidylglycerophosphate (PGP). Sixth, phosphatidylglycerophosphatase and protein-tyrosine phosphatase dephosphorylates PGP to form phosphatidylglycerol (PG). Last, cardiolipin synthase catalyzes the synthesis of cardiolipin by transferring a phosphatidyl group from a second CDP-diacylglycerol to PG. It requires a divalent metal cation cofactor. Newly synthesized cardiolipins undergo remodeling, a process carried out by the enzyme tafazzin. A mutated tafazzin gene disrupts this post-synthetic remodeling and causes Barth syndrome (BTHS), an X-linked human disease (PMID: 16973164). BTHS patients seem to lack acyl specificity and consequently, many potential cardiolipin species can exist (PMID: 16226238).

## Proteins
Phosphatidate cytidylyltransferase 2 (CDS2, O95674); Cardiolipin synthase (CRLS1, Q9UJA2); CDP-diacylglycerol--glycerol-3-phosphate 3-phosphatidyltransferase, mitochondrial (PGS1, Q32NB8); Glycerol-3-phosphate acyltransferase 1, mitochondrial (GPAM, Q9HCL2); Glycerol-3-phosphate dehydrogenase [NAD(+)], cytoplasmic (GPD1, P21695); Phosphatidylglycerophosphatase and protein-tyrosine phosphatase 1 (PTPMT1, Q8WUK0); 1-acyl-sn-glycerol-3-phosphate acyltransferase epsilon (AGPAT5, Q9NUQ2)

## Metabolites
Anteisotridecanoyl-CoA; CDP-DG(a-13:0/i-24:0); CDP-DG(i-16:0/a-13:0); CL(a-13:0/i-24:0/i-16:0/a-13:0); Coenzyme A; Cytidine monophosphate; Cytidine triphosphate; Dihydroxyacetone phosphate; Glycerol 3-phosphate; Hydrogen Ion; Isotetracosanoyl-CoA; LPA(a-13:0/0:0); NAD; NADH; PA(a-13:0/i-24:0); PG(a-13:0/i-24:0); PGP(a-13:0/i-24:0); Phosphate; Pyrophosphate; Water

## Steps
1. NADH + Dihydroxyacetone phosphate + Hydrogen Ion => NAD + Glycerol 3-phosphate; enzyme: Glycerol-3-phosphate dehydrogenase [NAD(+)], cytoplasmic (GPD1)
2. Anteisotridecanoyl-CoA + Glycerol 3-phosphate => Coenzyme A + LPA(a-13:0/0:0); enzyme: Glycerol-3-phosphate acyltransferase 1, mitochondrial (GPAM)
3. Isotetracosanoyl-CoA + LPA(a-13:0/0:0) => Coenzyme A + PA(a-13:0/i-24:0); enzyme: 1-acyl-sn-glycerol-3-phosphate acyltransferase epsilon (AGPAT5)
4. PA(a-13:0/i-24:0) + Cytidine triphosphate => CDP-DG(a-13:0/i-24:0) + Pyrophosphate; enzyme: Phosphatidate cytidylyltransferase 2 (CDS2); EC 2.7.7.41
5. CDP-DG(a-13:0/i-24:0) + Glycerol 3-phosphate => Cytidine monophosphate + PGP(a-13:0/i-24:0); enzyme: CDP-diacylglycerol--glycerol-3-phosphate 3-phosphatidyltransferase, mitochondrial (PGS1); EC 2.7.8.5
6. Water + PGP(a-13:0/i-24:0) => PG(a-13:0/i-24:0) + Phosphate; enzyme: Phosphatidylglycerophosphatase and protein-tyrosine phosphatase 1 (PTPMT1)
7. PG(a-13:0/i-24:0) + CDP-DG(i-16:0/a-13:0) => Cytidine monophosphate + CL(a-13:0/i-24:0/i-16:0/a-13:0); enzyme: Cardiolipin synthase (CRLS1)

## Linked pathways
Glycolysis via Dihydroxyacetone phosphate

## References
PMID 16678169, PMID 21173190, PMID 22409430, PMID 18238778, PMID 16460752, PMID 24549054, PMID 7772607, PMID 14702039, PMID 17974005